Lactobacillus brevis strain Q (Tjmoutinho/Lactobacillus): Glutathione metabolism
Organism: Levilactobacillus brevis
5 reactions and 6 genes.
The model file names no subsystems; reactions are grouped by the subsystem or pathway that their identifiers have in BiGG, VMH, KEGG or MetaCyc, so a group may be only a fragment of its pathway.

1. L-cysteinylglycine dipeptidase, EC 3.4.11.1, 3.4.11.2, 3.4.11.23
   H2O + Cys-Gly <-> Glycine + L-Cysteine  (cytosol)
   Genes: (1580_._134_._peg_._2803 or 1580_._134_._peg_._31) or 1580_._134_._peg_._222

2. L-Glutamate:L-cysteine gamma-ligase (ADP-forming), EC 6.3.2.2
   ATP + L-Glutamate + L-Cysteine -> ADP + Phosphate + H+ + gamma-Glutamylcysteine  (cytosol)
   Genes: 1580_._134_._peg_._2600

3. glutathione gamma-glutamylaminopeptidase, EC 2.3.2.2, 3.4.19.13
   L-Glutamate + Cys-Gly -> H2O + GSH  (cytosol)

4. Glutathione:hydrogen-peroxide oxidoreductase, EC 1.11.1.9
   H2O2 + 2 GSH -> 2 H2O + Oxidized glutathione  (cytosol)
   Genes: 1580_._134_._peg_._2799 or 1580_._134_._peg_._2799

5. Thiosulfate:thiol sulfurtransferase, EC 2.8.1.3
   2 GSH + H2S2O3 <-> H+ + Sulfite + Oxidized glutathione + H2S  (cytosol)
   Genes: 1580_._134_._peg_._1963